Path2Models BMID000000142682: Valine, leucine and isoleucine biosynthesis
Organism: Ruminococcus torques L2-14
20 reactions and 13 genes.
The model assigns no subsystems; reactions are grouped by the KEGG pathway of their KEGG reaction, so a group may be only a fragment of its pathway. Arrows are two-way because the pipeline did not curate directions.

1. L-threonine ammonia-lyase (2-oxobutanoate-forming) (MNXR5058_i), EC 4.3.1.19
   NH4(+) + 2-oxobutanoate <=> L-threonine zwitterion  (intracellular)
   Genes: RTO_17760

2. R03898 (MNXR15483_i), EC 4.2.1.35
   H2O + citraconate(2-) <=> D-erythro-3-methylmalate(2-)  (intracellular)
   Genes: RTO_25910 or RTO_25930 or RTO_25940

3. (2R,3S)-3-methylmalate:NAD+ oxidoreductase (MNXR14719_i), EC 1.1.1.85, 1.1.1.n5
   NADH(2-) + CO(2) + 2-oxobutanoate <=> D-erythro-3-methylmalate(2-) + NAD(+)  (intracellular)
   Genes: RTO_20050

4. 3-Isopropylmalate:NAD+ oxidoreductase (MNXR3132_i), EC 1.1.1.85
   H(+) + NADH(2-) + (2S)-2-isopropyl-3-oxosuccinate(2-) <=> NAD(+) + (2R,3S)-3-isopropylmalate(2-)  (intracellular)
   Genes: RTO_20050

5. 3-Isopropylmalate hydro-lyase (MNXR3133_i), EC 4.2.1.33
   (2R,3S)-3-isopropylmalate(2-) <=> 2-isopropylmaleate(2-) + H2O  (intracellular)
   Genes: RTO_25910 or RTO_25930 or RTO_25940

6. 2-Isopropylmalate hydro-lyase (MNXR3134_i), EC 4.2.1.33
   (2S)-2-isopropylmalate(2-) <=> 2-isopropylmaleate(2-) + H2O  (intracellular)
   Genes: RTO_25910 or RTO_25930 or RTO_25940

7. L-Valine:NAD+ oxidoreductase(deaminating) (MNXR14818_i), EC 1.4.1.23, 1.4.1.9
   H(+) + NADH(2-) + NH4(+) + 3-methyl-2-oxobutanoate <=> L-valine zwitterion + H2O + NAD(+)  (intracellular)
   Genes: RTO_18920

8. L-Valine:pyruvate aminotransferase (MNXR5342_i), EC 2.6.1.66
   3-methyl-2-oxobutanoate + L-alanine zwitterion <=> L-valine zwitterion + pyruvate  (intracellular)
   Genes: RTO_18920

9. pyruvate:2-oxobutanoate acetaldehydetransferase (decarboxylating) (MNXR385_i), EC 2.2.1.6, 4.1.3.18
   H(+) + 2-oxobutanoate + pyruvate <=> (S)-2-hydroxy-2-ethyl-3-oxobutanoate + CO(2)  (intracellular)
   Genes: RTO_19390 or RTO_20070 or RTO_24080

10. (S)-2-Aceto-2-hydroxybutanoate:NADP+ oxidoreductase (isomerizing) (MNXR15893_i), EC 1.1.1.86, 5.4.99.3
   (S)-2-hydroxy-2-ethyl-3-oxobutanoate <=> (R)-3-hydroxy-3-methyl-2-oxopentanoate  (intracellular)
   Genes: RTO_19410

11. (R)-2,3-Dihydroxy-3-methylpentanoate:NADP+ oxidoreductase (isomerizing) (MNXR15892_i), EC 1.1.1.86
   H(+) + (R)-3-hydroxy-3-methyl-2-oxopentanoate + NADPH <=> (2R,3R)-2,3-dihydroxy-3-methylpentanoate + NADP(+)  (intracellular)
   Genes: RTO_19410

12. (R)-2,3-Dihydroxy-3-methylpentanoate hydro-lyase (MNXR1536_i), EC 4.2.1.9
   H2O + (S)-3-methyl-2-oxovalerate <=> (2R,3R)-2,3-dihydroxy-3-methylpentanoate  (intracellular)
   Genes: RTO_10980 or RTO_20060

13. (R)-2,3-Dihydroxy-3-methylbutanoate:NADP+ oxidoreductase (isomerizing) (MNXR15675_i), EC 1.1.1.86
   H(+) + 3-hydroxy-3-methyl-2-oxobutanoate + NADPH <=> NADP(+) + 2,3-dihydroxy-3-methylbutanoate  (intracellular)
   Genes: RTO_19410

14. 2,3-Dihydroxy-3-methylbutanoate hydro-lyase (MNXR1535_i), EC 4.2.1.9
   2,3-dihydroxy-3-methylbutanoate <=> H2O + 3-methyl-2-oxobutanoate  (intracellular)
   Genes: RTO_10980 or RTO_20060

15. acetyl-CoA:3-methyl-2-oxobutanoate C-acetyltransferase (thioester-hydrolysing, carboxymethyl-forming) (MNXR3135_i), EC 2.3.3.13, 4.1.3.12
   H2O + acetyl-CoA(4-) + 3-methyl-2-oxobutanoate <=> H(+) + CoA + (2S)-2-isopropylmalate(2-)  (intracellular)
   Genes: RTO_21930

16. L-Valine:2-oxoglutarate aminotransferase (MNXR32586_i), EC 2.6.1.42, 2.6.1.6
   3-methyl-2-oxobutanoate + L-glutamate <=> L-valine zwitterion + 2-oxoglutarate  (intracellular)
   Genes: RTO_18920

17. pyruvate:pyruvate acetaldehydetransferase (decarboxylating) (MNXR392_i), EC 2.2.1.6, 4.1.3.18
   H(+) + 2 pyruvate <=> CO(2) + 2-acetyllactate  (intracellular)
   Genes: RTO_19390 or RTO_20070 or RTO_24080

18. 2-Acetolactate methylmutase (MNXR6714_i), EC 1.1.1.86, 5.4.99.3
   3-hydroxy-3-methyl-2-oxobutanoate <=> 2-acetyllactate  (intracellular)
   Genes: RTO_19410

19. R01652 (MNXR3962_i), EC 1.1.1.85
   H(+) + (2S)-2-isopropyl-3-oxosuccinate(2-) <=> CO(2) + 4-methyl-2-oxopentanoate  (intracellular)
   Genes: RTO_20050

20. (R)-2-Methylmalate hydro-lyase (MNXR7636_i), EC 4.2.1.35
   H2O + citraconate(2-) <=> D-citramalate(2-)  (intracellular)
   Genes: RTO_25910 or RTO_25930 or RTO_25940